Citrate cycle (TCA cycle) in Campylobacter hominis ATCC BAA-381
Subsystem of 360107.7 (emmamglass/ProbioticsAndWomensHealth), a genome-scale metabolic model of Campylobacter hominis ATCC BAA-381. It holds 10 reactions and 15 genes.
The model file names no subsystems; reactions are grouped by the subsystem or pathway that their identifiers have in BiGG, VMH, KEGG or MetaCyc, so a group may be only a fragment of its pathway.
The model names genes by KEGG entries, such as cha:CHAB381_1136. These are probably homologs, not this organism's own genes.

1. Malate Dehydrogenase (Nad) (rxn34245_c), EC 1.1.1.299, 1.1.1.37
   L-Malate + NAD ⇌ Oxaloacetate + NADH + H+  (cytosol)
   Genes: cha:CHAB381_1136

2. Citrate Synthase (rxn34204_c), EC 2.3.3.1, 2.3.3.16, 2.3.3.3
   H2O + Acetyl-CoA + Oxaloacetate → CoA + H+ + Citrate  (cytosol)
   Genes: cha:CHAB381_1548

3. Aconitate Hydratase (rxn33231_c), EC 4.2.1.3, 4.2.1.4
   Citrate ⇌ H2O + cis-Aconitate  (cytosol)
   Genes: cha:CHAB381_1421

4. Aconitate Hydratase, Cytoplasmic, Putative / Citrate Hydro-Lyase/Aconitase, Putative (rxn34304_c), EC 4.2.1.3
   cis-Aconitate + H2O ⇌ Isocitrate  (cytosol)
   Genes: cha:CHAB381_1421

5. Isocitrate:Nadp+ Oxidoreductase (rxn32171_c), EC 1.1.1.42
   Isocitrate + NADP ⇌ NADPH + H+ + Oxalosuccinate  (cytosol)
   Genes: cha:CHAB381_1135

6. IDH (ambiguous) (rxn25051_c), EC 1.1.1.42, 4.1.1.-
   Oxalosuccinate + H+ → CO2 + 2-Oxoglutarate  (cytosol)
   Genes: cha:CHAB381_1135

7. Pyruvic Carboxylase (rxn28116_c), EC 6.4.1.1
   Pyruvate + H2CO3 + ATP → ADP + Phosphate + Oxaloacetate + H+  (cytosol)
   Genes: cha:CHAB381_1620 or cha:CHAB381_0801

8. Complex_II (rxn30643_c), EC 1.3.5.1
   Q + Succinate ⇌ Fumarate + QH2  (cytosol)
   Genes: cha:CHAB381_0857 or cha:CHAB381_0858 or cha:CHAB381_0856 or clr:UPTC16701_0398

9. Fumarate Hydratase (rxn33856_c), EC 4.2.1.2
   L-Malate ⇌ H2O + Fumarate  (cytosol)
   Genes: cha:CHAB381_0023 or cha:CHAB381_0024 or ccv:CCV52592_0433

10. Succinate Thiokinase (rxn28991_c), EC 6.2.1.5
   ATP + CoA + Succinate ⇌ ADP + Phosphate + Succinyl-CoA  (cytosol)
   Genes: cha:CHAB381_1137 or cha:CHAB381_1138

Genes: cha:CHAB381_1135, cha:CHAB381_1136, cha:CHAB381_1620, cha:CHAB381_0801, cha:CHAB381_0857, cha:CHAB381_0858, cha:CHAB381_0856, clr:UPTC16701_0398, cha:CHAB381_0023, cha:CHAB381_0024, ccv:CCV52592_0433, cha:CHAB381_1421, cha:CHAB381_1137, cha:CHAB381_1138, cha:CHAB381_1548